Nicotinate and nicotinamide metabolism in Bacillus cereus NC7401
Subsystem of Path2Models BMID000000140263, a genome-scale metabolic model of Bacillus cereus NC7401. It holds 27 reactions and 27 genes.
The model assigns no subsystems; reactions are grouped by the KEGG pathway of their KEGG reaction, so a group may be only a fragment of its pathway. Arrows are two-way because the pipeline did not curate directions.

- H(+) + hydrogen peroxide + Iminoaspartate ⇌ dioxygen + L-aspartate(1-) in the intracellular. L-aspartate:oxygen oxidoreductase (EC 1.4.3.16), encoded by BCN_4339 or MetaCyc_GJ71_4447_MONOMER.
- H(+) + H(+) + Iminoaspartate + NADPH ⇌ L-aspartate(1-) + NADP(+) in the intracellular. L-aspartate:NADP+ oxidoreductase (deaminating) (EC 1.4.1.21), encoded by BCN_4339.
- H(+) + H(+) + NADH(2-) + Iminoaspartate ⇌ L-aspartate(1-) + NAD(+) in the intracellular. L-aspartate:NAD+ oxidoreductase (deaminating) (EC 1.4.1.21), encoded by BCN_4339.
- H(+) + diphosphate(3-) + AMP + NAD(+) ⇌ NH4(+) + ATP + deamido-NAD(2-) in the intracellular. deamido-NAD+:ammonia ligase (AMP-forming) (EC 6.3.1.5, 6.3.5.1), encoded by BCN_1908 or MetaCyc_GJ71_2016_MONOMER.
- H(+) + nicotinate beta-D-ribonucleotide + ATP ⇌ diphosphate(3-) + deamido-NAD(2-) in the intracellular. ATP:nicotinamide-nucleotide adenylyltransferase (EC 2.7.7.1, 2.7.7.18), encoded by BCN_4245 or MetaCyc_GJ71_4353_MONOMER.
- H2O + ATP + deamido-NAD(2-) + L-glutamine zwitterion ⇌ H(+) + diphosphate(3-) + AMP + NAD(+) + L-glutamate in the intracellular. Deamido-NAD+:L-glutamine amido-ligase (AMP-forming) (EC 6.3.1.5, 6.3.5.1), encoded by BCN_1908 or MetaCyc_GJ71_2016_MONOMER.
- H(+) + ATP + beta-nicotinamide D-ribonucleotide ⇌ diphosphate(3-) + NAD(+) in the intracellular. ATP:nicotinamide-nucleotide adenylyltransferase (EC 2.7.7.1, 2.7.7.18), encoded by BCN_4245.
- H(+) + NADP(+) + ADP ⇌ ATP + NAD(+) in the intracellular. ATP:NAD+ 2'-phosphotransferase (EC 2.7.1.23), encoded by BCN_1179 or BCN_4551 or MetaCyc_GJ71_1286_MONOMER.
- NADPH + NAD(+) ⇌ NADH(2-) + NADP(+) in the intracellular. NADPH:NAD+ oxidoreductase (EC 1.6.1.1, 1.6.1.2), encoded by BCN_1179 or BCN_4551.
- 2 H(+) + 2 NADH(2-) + dioxygen + 4-(6-hydroxypyridin-3-yl)-4-oxobutanoate ⇌ 4-oxobutanoate + H2O + 2 NAD(+) + pyridine-2,5-diol in the intracellular. 6-hydroxy-3-succinoylpyridine hydrolase (EC 1.14.13.163, 3.7.1.-), no gene assigned.
- H(+) + N-formylmaleamate ⇌ dioxygen + pyridine-2,5-diol in the intracellular. 2,5-dihydroxypyridine:oxygen 5,6-oxidoreductase (EC 1.13.11.9), no gene assigned.
- H2O + NADP(+) ⇌ NAD(+) + phosphate in the intracellular. NADP+ 2'-phosphohydrolase (EC 3.1.3.-), encoded by MetaCyc_GJ71_4523_MONOMER.
- H2O + NAD(+) ⇌ H(+) + nicotinamide + ADP-D-ribose in the intracellular. NAD nucleosidase, mitochondrial (EC 3.2.2.5, 3.2.2.6, 3.5.1.-), no gene assigned.
- H(+) + nicotinamide + alpha-D-ribose 1-phosphate(2-) ⇌ beta-nicotinamide D-riboside + phosphate in the intracellular. N-Ribosylnicotinamide:orthophosphate ribosyltransferase (EC 2.4.2.1), encoded by BCN_1442 or BCN_4002.
- H2O + beta-nicotinamide D-ribonucleotide ⇌ beta-nicotinamide D-riboside + phosphate in the intracellular. Nicotinamide ribonucleotide phosphohydrolase (EC 3.1.3.5), encoded by BCN_2983 or BCN_4016 or MetaCyc_GJ71_3090_MONOMER or MetaCyc_GJ71_4123_MONOMER or MetaCyc_GJ71_5006_MONOMER.
- H2O + nicotinamide ⇌ NH4(+) + nicotinate in the intracellular. Nicotinamide amidohydrolase (EC 3.5.1.19), encoded by MetaCyc_GJ71_1946_MONOMER or MetaCyc_GJ71_2094_MONOMER.
- H(+) + nicotinate + alpha-D-ribose 1-phosphate(2-) ⇌ beta-D-ribosylnicotinate + phosphate in the intracellular. Nicotinate D-ribonucleoside:orthophosphate ribosyltransferase (EC 2.4.2.1), encoded by BCN_1442 or BCN_4002.
- nicotinate beta-D-ribonucleotide + H2O ⇌ beta-D-ribosylnicotinate + phosphate in the intracellular. Nicotinate D-ribonucleotide phosphohydrolase (EC 3.1.3.5), encoded by BCN_2983 or BCN_4016.
- H(+) + nicotinate + 5-phosphoribosyl diphosphate ⇌ diphosphate(3-) + nicotinate beta-D-ribonucleotide in the intracellular. Nicotinate D-ribonucleotide:diphosphate phosphoribosyltransferase (EC 2.4.2.11), encoded by BCN_0571 or BCN_4598 or MetaCyc_GJ71_656_MONOMER.
- 2 H(+) + 5-phosphoribosyl diphosphate + quinolinate(2-) ⇌ diphosphate(3-) + CO(2) + nicotinate beta-D-ribonucleotide in the intracellular. Nicotinate-nucleotide:pyrophosphate phosphoribosyltransferase (carboxylating) (EC 2.4.2.19), encoded by BCN_4338 or MetaCyc_GJ71_4446_MONOMER.
- H2O + beta-nicotinamide D-ribonucleotide ⇌ NH4(+) + nicotinate beta-D-ribonucleotide in the intracellular. Nicotinamide-D-ribonucleotide amidohydrolase (EC 3.5.1.42), no gene assigned.
- H2O + maleamate ⇌ maleate(2-) + NH4(+) in the intracellular. maleamate amidohydrolase (EC 3.5.1.107), no gene assigned.
- fumarate(2-) ⇌ maleate(2-) in the intracellular. Maleate cis-trans-isomerase (EC 5.2.1.1), no gene assigned.
- H2O + beta-nicotinamide D-ribonucleotide ⇌ H(+) + nicotinamide + D-ribose 5-phosphate in the intracellular. Nicotinamide D-ribonucleotide phosphoribohydrolase (EC 3.2.2.14), no gene assigned.
- H2O + NAD(+) ⇌ 2 H(+) + AMP + beta-nicotinamide D-ribonucleotide in the intracellular. NAD+ phosphohydrolase (EC 3.6.1.22, 3.6.1.9, 6.5.1.2), encoded by MetaCyc_GJ71_496_MONOMER.
- Iminoaspartate + glycerone phosphate ⇌ 2 H2O + quinolinate(2-) + phosphate in the intracellular. glycerone phosphate:iminosuccinate alkyltransferase (cyclizing) (EC 2.5.1.72), encoded by BCN_4337 or MetaCyc_GJ71_4445_MONOMER.
- H2O + N-formylmaleamate ⇌ H(+) + formate + maleamate in the intracellular. N-formylmaleamic acid amidohydrolase (EC 3.5.1.106), no gene assigned.